A KEGG organism pathway
Organism: Tolypothrix sp. PCC 7601 (Prokaryotes > Bacteria > Cyanobacteriota > Tolypothrix)
Projected from a reference pathway through KEGG orthologs, so not all of it need apply to this organism.
Only part of this genome's gene assignments is listed here.

Reactions
* 3-Chloro-2-methyldienelactone => 3-Chloro-2-methylmaleylacetate. 3-Chloro-2-methyldienelactone + H2O <=> 3-Chloro-2-methylmaleylacetate (R09220, EC 3.1.1.45). Catalysed by carboxymethylenebutenolidase: HG267_07925, HG267_17960, HG267_25125, HG267_27560, HG267_28140.
* 2-Chloro-5-methyl-cis-dienelactone => 2-Chloro-5-methylmaleylacetate. 2-Chloro-5-methyl-cis-dienelactone + H2O <=> 2-Chloro-5-methylmaleylacetate (R09222, EC 3.1.1.45). Catalysed by carboxymethylenebutenolidase: HG267_07925, HG267_17960, HG267_25125, HG267_27560, HG267_28140.

Name of this pathway: Toluene degradation - Tolypothrix sp. PCC 7601
KEGG pathway toi00623
Class: Metabolism > Xenobiotics biodegradation and metabolism
